Citrate cycle (TCA cycle) in Klebsiella aerogenes
Subsystem of Enterobacter aerogenes (ChildrenGutMicrobialGEMs), a genome-scale metabolic model of Klebsiella aerogenes. It holds 11 reactions.

1. Isocitrate:NADP+ oxidoreductase (decarboxylating) (rxn01387), EC 1.1.1.42
   NADP + Isocitrate <-> H+ + Oxalosuccinate + NADPH  (cyrosol)

2. Oxalosuccinate:NADP+ oxidoreductase (decarboxylating) (rxn00199), EC 1.1.1.42
   H+ + Oxalosuccinate -> CO2 + 2-Oxoglutarate  (cyrosol)

3. 2-Oxoglutarate:Thiamin diphosphate 2-oxidoreductase(decarboxylating (rxn00441), EC 1.2.4.2
   H+ + 2-Oxoglutarate + TPP -> CO2 + 3-Carboxy-1-hydroxypropyl-ThPP  (cyrosol)

4. 3-Carboxy-1-hydroxypropyl-ThPP:lipoamde (rxn02376), EC 1.2.4.2
   Lipoamide + 3-Carboxy-1-hydroxypropyl-ThPP <-> TPP + S-Succinyldihydrolipoamide  (cyrosol)

5. succinyl-CoA:enzyme N6-(dihydrolipoyl)lysine S-succinyltransferase (rxn01872), EC 2.3.1.61
   Succinyl-CoA + Dihydrolipoamide <-> CoA + S-Succinyldihydrolipoamide  (cyrosol)

6. (S)-malate:NAD+ oxidoreductase (rxn00248), EC 1.1.1.299
   NAD + L-Malate <-> H+ + NADH + Oxaloacetate  (cyrosol)

7. Citrate oxaloacetate-lyase ((pro-3S)-CH2COO- -> acetyl-CoA) (rxn00256), EC 2.3.3.1
   Acetyl-CoA + H2O + Oxaloacetate -> H+ + CoA + Citrate  (cyrosol)

8. citrate hydro-lyase (rxn00974), EC 4.2.1.3
   Citrate <-> H2O + cis-Aconitate  (cyrosol)

9. isocitrate hydro-lyase (rxn01388), EC 4.2.1.3
   Isocitrate <-> H2O + cis-Aconitate  (cyrosol)

10. (S)-Malate hydro-lyase (rxn00799), EC 4.2.1.2
   L-Malate <-> Fumarate + H2O  (cyrosol)

11. Succinate:CoA ligase (ADP-forming) (rxn00285), EC 6.2.1.4
   ATP + CoA + Succinate <-> ADP + Phosphate + Succinyl-CoA  (cyrosol)